lane122s000518_bin.1.p (franciscozorrilla/soil_auxo): Nitrogen metabolism
Organism: an organism or community that the file does not name
11 reactions and 7 genes.
The model file names no subsystems; reactions are grouped by the subsystem or pathway that their identifiers have in BiGG, VMH, KEGG or MetaCyc, so a group may be only a fragment of its pathway.

1. Agmatine deaminase, EC 3.5.3.12
   Agmatine + H2O → N-Carbamoylputrescine + Ammonium  (cytosol)

2. N-carbamoylputrescine amidohydrolase
   N-Carbamoylputrescine + 2 H2O + H+ → Bicarbonate + Ammonium + Putrescine  (cytosol)
   Genes: NODE_4_length_202668_cov_128_744786_148

3. Urea carboxylase, EC 6.3.4.6
   ATP + Bicarbonate + Urea ⇌ ADP + Allophanate + H+ + Phosphate  (cytosol)
   Genes: NODE_4_length_202668_cov_128_744786_128

4. Allophanate hydrolase, EC 3.5.1.54
   Allophanate + H2O + 3 H+ → 2 CO2 + 2 Ammonium  (cytosol)
   Genes: NODE_4_length_202668_cov_128_744786_128

5. Allantoinase, EC 3.5.2.5
   Allantoin + H2O → Allantoate + H+  (cytosol)
   Genes: NODE_3_length_273681_cov_153_812664_205

6. ANDO1
   Anthranilate + Nicotinamide adenine dinucleotide - reduced + O2 + 2 H+ → Catechol + CO2 + Nicotinamide adenine dinucleotide + Ammonia  (cytosol)

7. Glycine cleavage system, cytosol, EC 1.4.4.2, 1.8.1.4, 2.1.2.10
   CO2 + 5,10-Methylenetetrahydrofolate + Nicotinamide adenine dinucleotide - reduced + Ammonium → Glycine + Nicotinamide adenine dinucleotide + 5,6,7,8-Tetrahydrofolate  (cytosol)
   Genes: NODE_9_length_190118_cov_125_952295_159

8. Nitric oxide dioxygenase, EC 1.14.12.17
   Nicotinamide adenine dinucleotide - reduced + 2 Nitric oxide + 2 O2 → H+ + Nicotinamide adenine dinucleotide + 2 Nitrate  (cytosol)
   Genes: NODE_3_length_273681_cov_153_812664_45 or NODE_8_length_190419_cov_124_194287_137

9. Nitrate reductase (Cytochrome c) periplasmic
   2 Ferrocytochrome C [cytosol] + 4 H+ [cytosol] + Nitrate [cytosol] → 2 Ferricytochrome c [cytosol] + H2O [cytosol] + 2 H+ [periplasm] + Nitrite [cytosol]

10. Nitric oxide dioxygenase, EC 1.14.12.17
   Nicotinamide adenine dinucleotide phosphate - reduced + 2 Nitric oxide + 2 O2 → H+ + Nicotinamide adenine dinucleotide phosphate + 2 Nitrate  (cytosol)
   Genes: NODE_3_length_273681_cov_153_812664_45 or NODE_8_length_190419_cov_124_194287_137

11. Ureidoglycolate hydrolase, EC 3.5.1.116, 3.5.3.19
   H2O + 2 H+ + (-)-Ureidoglycolate → CO2 + Glyoxylate + 2 Ammonium  (cytosol)
   Genes: NODE_3_length_273681_cov_153_812664_207

Genes: NODE_3_length_273681_cov_153_812664_205, NODE_4_length_202668_cov_128_744786_128, NODE_4_length_202668_cov_128_744786_148, NODE_9_length_190118_cov_125_952295_159, NODE_3_length_273681_cov_153_812664_45, NODE_8_length_190419_cov_124_194287_137, NODE_3_length_273681_cov_153_812664_207